AGORA2 Mycoplasma hominis ATCC 23114: Folate metabolism
Organism: Mycoplasma hominis ATCC 23114
4 reactions and 1 gene.
Reactions are grouped by the subsystem they have in other AGORA2 strains.

- 2 NAD+ + 5,6,7,8-Tetrahydrofolate ⇌ Folate + H+ + 2 NADH in the cytoplasm. tetrahydrofolate NAD oxidoreductase (EC 1.5.1.3), no gene assigned.
- ATP + Formate + 5,6,7,8-Tetrahydrofolate → 10-Formyltetrahydrofolate + ADP + phosphate in the cytoplasm. Formate-Tetrahydrofolate Ligase (EC 6.3.2.17), no gene assigned.
- H2O + 5,10-Methenyltetrahydrofolate ⇌ 10-Formyltetrahydrofolate + H+ in the cytoplasm. Methenyltetrahydrofolate Cyclohydrolase (EC 3.5.4.9), encoded by g.26459.CDS.92 and g.26459.CDS.92.
- 5,10-Methylenetetrahydrofolate + NADP+ ⇌ 5,10-Methenyltetrahydrofolate + NADPH in the cytoplasm. Methylenetetrahydrofolate Dehydrogenase (NADP) (EC 1.5.1.5), encoded by g.26459.CDS.92 and g.26459.CDS.92.